Terpenoid backbone biosynthesis in an organism or community that the file does not name
Subsystem of Creole Potato Metabolic Model v1.3 - Criolla Colombia (oquinterol/GEMs-Phureja-Creole), a genome-scale metabolic model of an organism or community that the file does not name. It holds 24 reactions and 26 genes.
The model file names no subsystems; reactions are grouped by the subsystem or pathway that their identifiers have in BiGG, VMH, KEGG or MetaCyc, so a group may be only a fragment of its pathway.

reaction | equation | compartment | EC | gene rule | PMID
rxn00830_m0: Isopentenyl-diphosphate delta3-delta2-isomerase | Isopentenyldiphosphate <=> DMAPP | m0 | 5.3.3.2 | IPI or IPI or IPI | -
rxn01213_m0: reac_398 | Isopentenyldiphosphate + DMAPP <=> PPi + H+ + Geranyldiphosphate | m0 | 2.5.1.1 | g119430.t1 or GPPS or GPPS or g139220.t1 or FPPS or FPPS or FPPS or GGPS1 or GGPS1 or FPPS or FPPS or FPPS or g33317.t1 or g33318.t1 or g33320.t1 or g33321.t1 or GGPS2 | -
rxn01486_m0: trans,trans-Farnesyl-diphosphate:isopentenyl-diphosphate | Isopentenyldiphosphate + Farnesyldiphosphate <=> PPi + H+ + Geranylgeranyl diphosphate | m0 | 2.5.1.29 | g119430.t1 or g139220.t1 or GGPS1 or GGPS1 or g33317.t1 or g33318.t1 or g33320.t1 or g33321.t1 or GGPS2 | -
rxn01486_r0: trans,trans-Farnesyl-diphosphate:isopentenyl-diphosphate | Isopentenyldiphosphate + Farnesyldiphosphate <=> PPi + H+ + Geranylgeranyl diphosphate | r0 | 2.5.1.29 | g119430.t1 or g139220.t1 or GGPS1 or GGPS1 or g33317.t1 or g33318.t1 or g33320.t1 or g33321.t1 or GGPS2 | -
rxn01501_c0: (R)-Mevalonate:NADP+ oxidoreductase (CoA acylating) | 2 NADP + CoA + Mevalonic acid <=> 2 NADPH + 2 H+ + HMG-CoA | cytosol | 1.1.1.34 | HMG2 or HMG2 or HMG2 or HMG2 or HMG2 or HMG2 or HMG2 or HMG2 or HMG2 or HMG2 or HMG2 or HMG2 or HMG2 or HMG2 or HMG2 or HMG1 | -
rxn01501_r0: (R)-Mevalonate:NADP+ oxidoreductase (CoA acylating) | 2 NADP + CoA + Mevalonic acid <=> 2 NADPH + 2 H+ + HMG-CoA | r0 | 1.1.1.34 | HMG2 or HMG2 or HMG2 or HMG2 or HMG2 or HMG2 or HMG2 or HMG2 or HMG2 or HMG2 or HMG2 or HMG2 or HMG2 or HMG2 or HMG2 or HMG1 | -
rxn01607_c0: ATP:(R)-mevalonate 5-phosphotransferase | ATP + Mevalonic acid <=> ADP + H+ + 5-phosphomevalonate | cytosol | 2.7.1.36 | g23007.t1 | -
rxn02322_c0: ATP:(R)-5-phosphomevalonate phosphotransferase | ATP + H+ + 5-phosphomevalonate <=> ADP + 5-diphosphomevalonate | cytosol | 2.7.4.2 | g100051.t1 or g100055.t1 or g137621.t1 or g98969.t1 or g98975.t1 | -
rxn00829_c0: ATP:(R)-5-diphosphomevalonate carboxy-lyase (dehydrating) | ATP + 5-diphosphomevalonate <=> ADP + Phosphate + CO2 + Isopentenyldiphosphate | cytosol | 4.1.1.33 | g175661.t1 or g176537.t1 or g49049.t1 | -
rxn00830_c0: Isopentenyl-diphosphate delta3-delta2-isomerase | Isopentenyldiphosphate <=> DMAPP | cytosol | 5.3.3.2 | IPI or IPI or IPI | -
rxn01213_c0: reac_398 | Isopentenyldiphosphate + DMAPP <=> PPi + H+ + Geranyldiphosphate | cytosol | 2.5.1.1 | g119430.t1 or GPPS or GPPS or g139220.t1 or FPPS or FPPS or FPPS or GGPS1 or GGPS1 or FPPS or FPPS or FPPS or g33317.t1 or g33318.t1 or g33320.t1 or g33321.t1 or GGPS2 | -
rxn01466_c0: Geranyl-diphosphate:isopentenyl-diphosphate geranyltrans-transferase | Isopentenyldiphosphate + Geranyldiphosphate <=> PPi + H+ + Farnesyldiphosphate | cytosol | 2.5.1.10 | g119430.t1 or g139220.t1 or FPPS or FPPS or FPPS or GGPS1 or GGPS1 or FPPS or FPPS or FPPS or g33317.t1 or g33318.t1 or g33320.t1 or g33321.t1 or GGPS2 | -
rxn02322_x0: ATP:(R)-5-phosphomevalonate phosphotransferase | ATP + H+ + 5-phosphomevalonate <=> ADP + 5-diphosphomevalonate | compartment x0 | 2.7.4.2 | g100051.t1 or g100055.t1 or g137621.t1 or g98969.t1 or g98975.t1 | -
rxn00829_x0: ATP:(R)-5-diphosphomevalonate carboxy-lyase (dehydrating) | ATP + 5-diphosphomevalonate <=> ADP + Phosphate + CO2 + Isopentenyldiphosphate | compartment x0 | 4.1.1.33 | g175661.t1 or g176537.t1 or g49049.t1 | -
rxn03907_d0: CTP: 2-C-Methyl-D-erythritol 4-phosphate cytidylyltransferase | CTP + 2-C-methyl-D-erythritol4-phosphate <=> PPi + 4--cytidine5-diphospho-2-C-methyl-D-erythritol | d0 | 2.7.7.60 | CMS | -
rxn03908_d0: ATP: 4-(Cytidine 5'-diphospho)-2-C-methyl-D-erythritol | ATP + 4--cytidine5-diphospho-2-C-methyl-D-erythritol <=> ADP + H+ + 2-phospho-4--cytidine5-diphospho-2-C-methyl-D-erythritol | d0 | 2.7.1.148 | CMK or CMK | -
rxn03910_d0: 2-Phospho-4-(cytidine 5'-diphospho)-2-C-methyl-D-erythritol | 2-phospho-4--cytidine5-diphospho-2-C-methyl-D-erythritol <=> CMP + 2-C-methyl-D-erythritol2-4-cyclodiphosphate | d0 | 4.6.1.12 | MCS | -
rxn03958_d0: 1-Deoxy-D-xylulose-5-phosphate isomeroreductase | NADP + 2-C-methyl-D-erythritol4-phosphate <=> NADPH + H+ + 1-deoxy-D-xylulose5-phosphate | d0 | 1.1.1.267 | DXR | -
rxn00830_d0: Isopentenyl-diphosphate delta3-delta2-isomerase | Isopentenyldiphosphate <=> DMAPP | d0 | 5.3.3.2 | IPI or IPI or IPI | -
rxn04996_d0: dimethyallyl diphosphate:NADP+ oxidoreductase | H2O + NADP + DMAPP <=> NADPH + H+ + 1-Hydroxy-2-methyl-2-butenyl 4-diphosphate | d0 | 1.17.1.2 | - | -
rxn04113_d0: isopentenyl-diphosphate:NAD(P)+ oxidoreductase | NADPH + H+ + 1-Hydroxy-2-methyl-2-butenyl 4-diphosphate <=> H2O + NADP + Isopentenyldiphosphate | d0 | 1.17.1.2 | - | -
rxn01486_d0: trans,trans-Farnesyl-diphosphate:isopentenyl-diphosphate | Isopentenyldiphosphate + Farnesyldiphosphate <=> PPi + H+ + Geranylgeranyl diphosphate | d0 | 2.5.1.29 | g119430.t1 or g139220.t1 or GGPS1 or GGPS1 or g33317.t1 or g33318.t1 or g33320.t1 or g33321.t1 or GGPS2 | -
rxn08756_d0: 1-hydroxy-2-methyl-2-(E)-butenyl 4-diphosphate reductase (ipdp) | NADH + H+ + 1-Hydroxy-2-methyl-2-butenyl 4-diphosphate <=> H2O + NAD + Isopentenyldiphosphate | d0 | 1.17.1.2 | - | -
rxn08352_d0: 1-hydroxy-2-methyl-2-(E)-butenyl 4-diphosphate reductase (dmpp) | NADH + H+ + 1-Hydroxy-2-methyl-2-butenyl 4-diphosphate <=> H2O + NAD + DMAPP | d0 | 1.17.1.2 | - | -